De Novo Triacylglycerol Biosynthesis TG(10:0/14:0/12:0) (SMP0158652)

Organism: Bos taurus
Category: Metabolite Pathway / Metabolic
Propagated by homology from SMP0026829

Summary
A triglyceride (TG, triacylglycerol, TAG, or triacylglyceride) is an ester derived from glycerol and three fatty acids. Triglycerides are the main constituents of body fat in humans and other animals, as well as vegetable fat. They are also present in the blood to enable the bidirectional transference of adipose fat and blood glucose from the liver, and are a major component of human skin oils. (Wikipedia) De novo biosynthesis of triglycerides is also known as the phosphatidic acid pathway, and it is mainly associated with the liver and adipose tissue. All membrane-localized enzymes are coloured dark green in the image. First, dihydroxyacetone phosphate (or glycerone phosphate) from glycolysis is used by the cytosolic enzyme glycerol-3-phosphate dehydrogenase [NAD(+)] to synthesize sn-glycerol 3-phosphate. Second, the mitochondrial outer membrane enzyme glycerol-3-phosphate acyltransferase esterifies an acyl-group to the sn-1 position of sn-glycerol 3-phosphate to form 1-acyl-sn-glycerol 3-phosphate (lysophosphatidic acid or LPA). The next three steps are localized to the endoplasmic reticulum membrane. The enzyme 1-acyl-sn-glycerol-3-phosphate acyltransferase converts LPA into phosphatidic acid (1,2-diacyl-sn-glycerol 3-phosphate) by esterifying an acyl-group to the sn-2 position of the glycerol backbone. Next, magnesium-dependent phosphatidate phosphatase catalyzes the conversion of phosphatidic acid into diacylglycerol. Last, the enzyme diacylglycerol O-acyltransferase synthesizes triacylglycerol from diacylglycerol and a fatty acyl-CoA.

Reactions among these elements
1. Dihydroxyacetone phosphate + NADH => Glycerol 3-phosphate + NAD; catalysed by Glycerol-3-phosphate dehydrogenase [NAD(+)], cytoplasmic (GPD1)
2. Decanoyl-CoA + Glycerol 3-phosphate => Coenzyme A + LysoPA(10:0/0:0); catalysed by Glycerol-3-phosphate acyltransferase (GNPAT), glycerol-3-phosphate acyltransferase
3. LysoPA(10:0/0:0) + Tetradecanoyl-CoA  => Coenzyme A + PA(10:0/14:0); catalysed by 1-Acyl-sn-glycerol-3-phosphate acyltransferase (AGPAT1)
4. PA(10:0/14:0) + Water => DG(10:0/14:0/0:0) + Phosphate; catalysed by Phosphatidate phosphatase
5. DG(10:0/14:0/0:0) + Lauroyl-CoA => TG(10:0/14:0/12:0) + Coenzyme A; catalysed by Diacylglycerol O-acyltransferase

Proteins
Glycerol-3-phosphate dehydrogenase [NAD(+)], cytoplasmic (GPD1, Q5EA88)

Metabolites
Coenzyme A; Decanoyl-CoA; DG(10:0/14:0/0:0); Dihydroxyacetone phosphate; Glycerol 3-phosphate; Hydrogen Ion; Lauroyl-CoA; LysoPA(10:0/0:0); NAD; NADH; PA(10:0/14:0); Phosphate; Tetradecanoyl-CoA ; TG(10:0/14:0/12:0); Water

References
PMID 16305752, PMID 16276094, PMID 11860120, PMID 19393038, PMID 11827942, PMID 12077321